A KEGG organism pathway
Organism: Wolbachia endosymbiont of Howardula sp. HA_SPA (Prokaryotes > Bacteria > Alphaproteobacteria > Wolbachia)
Derived from the reference map by orthology, which does not show that the pathway is active here.
Only part of this genome's gene assignments is listed here.

## Reactions
  [Dihydrolipoyllysine-residue succinyltransferase] S-glutaryldihydrolipoyllysine => Glutaryl-CoA. Glutaryl-CoA + Enzyme N6-(dihydrolipoyl)lysine <=> CoA + [Dihydrolipoyllysine-residue succinyltransferase] S-glutaryldihydrolipoyllysine (R02571, EC 2.3.1.61). Catalysed by 2-oxoglutarate dehydrogenase E2 component (dihydrolipoamide succinyltransferase): odhB (MC061_01690).
  Enzyme N6-(dihydrolipoyl)lysine => Enzyme N6-(lipoyl)lysine. Enzyme N6-(dihydrolipoyl)lysine + NAD+ <=> Enzyme N6-(lipoyl)lysine + NADH + H+ (R07618, EC 1.8.1.4). Catalysed by dihydrolipoyl dehydrogenase: lpdA (MC061_01135), lpdA (MC061_01145).

This pathway is Lysine degradation - Wolbachia endosymbiont of Howardula sp. HA_SPA.
KEGG pathway wenh00310
Class: Metabolism > Amino acid metabolism
